One subsystem of AGORA2 Staphylococcus epidermidis NIH04003, a genome-scale metabolic model of Staphylococcus epidermidis NIH04003, version 2.01: 13 reactions and 15 genes.

- 2-Deoxy-5-hydroxymethylcytidine-5-diphosphate + ATP <=> 2-Deoxy-5-hydroxymethylcytidine-5-triphosphate + ADP in the cytosol. ATP:2-deoxy-5-hydroxymethylcytidine-5-diphosphate phosphotransferase, encoded by ndk [WP_001831235.1].
- dCTP + 2 H2O => dUMP + Ammonium + Diphosphate in the cytosol. dCTP aminohydrolase (dUMP-forming), encoded by HMPREF1387_RS06945 or WP_002456486.1.
- Deoxycytidine + H2O + H+ => Deoxyuridine + Ammonium in the cytosol. Deoxycytidine Deaminase (EC 3.5.4.5), encoded by (WP_002456486.1 or HMPREF1387_RS06945) or HMPREF1387_RS09265.
- 5,6-dihydrouracil + H2O => N-carbamoyl-beta-alaninate + H+ in the cytosol. Dihydropyrimidinase (5, 6-Dihydrouracil) (EC 3.5.2.2), encoded by HMPREF1387_RS04425 or HMPREF1387_RS01120.
- dUTP + H2O => dUMP + H+ + Diphosphate in the cytosol. DUTP Diphosphatase (EC 3.6.1.-, 3.6.1.23, 3.6.1.9), encoded by HMPREF1387_RS10655 or EQW00_RS10365 [WP_001832082.1].
- 5,6-dihydrouracil + NAD+ => H+ + NADH + uracil in the cytosol. 5, 6-Dihydrouracil:NAD+ Oxidoreductase (EC 1.3.1.1), encoded by HMPREF1387_RS07905 or EQW00_RS07430 [WP_001831297.1].
- phosphate + Uridine <=> alpha-D-Ribose 1-phosphate + uracil in the cytosol. Pyrimidine-Nucleoside Phosphorylase (Uracil) (EC 2.4.2.2, 2.4.2.3), encoded by WP_002440546.1 or HMPREF1387_RS00505.
- cytosine + alpha-D-Ribose 1-phosphate <=> Cytidine + phosphate in the cytosol. pyrimidine nucleoside phosphorylase cytosine (EC 2.4.2.2), encoded by WP_002440546.1 or HMPREF1387_RS00505.
- Cytidine + H2O + H+ => Ammonium + Uridine in the cytosol. Cytidine Deaminase (EC 3.5.4.5), encoded by (WP_002456486.1 or HMPREF1387_RS06945) or HMPREF1387_RS09265.
- H+ + NADH + Thymine => 5,6-dihydrothymine + NAD+ in the cytosol. 5, 6-Dihydrothymine:NAD+ Oxidoreductase (EC 1.3.1.1), encoded by EQW00_RS07430 [WP_001831297.1] or HMPREF1387_RS07905.
- 5,6-dihydrothymine + H2O => 3-Ureidoisobutyrate + H+ in the cytosol. Dihydropyrimidinase (Dihydrothymine) (EC 3.5.2.2), encoded by HMPREF1387_RS01120 or HMPREF1387_RS04425.
- ATP + Deoxycytidine => ADP + dCMP + H+ in the cytosol. ATP:Deoxycitidine 5-Phosphotransferase (EC 2.7.1.74), encoded by EQW00_RS11010 [WP_001832291.1].
- dCMP + H2O + H+ => dUMP + Ammonium in the cytosol. dCMP deaminase irreversible, encoded by HMPREF1387_RS06845 or EQW00_RS06305 [WP_001831274.1].

Subsystem: Pyrimidine catabolism